A KEGG organism pathway
Organism: Vibrio parahaemolyticus O1:K33 CDC_K4557 (Prokaryotes > Bacteria > other Gammaproteobacteria > Vibrio)
Genes are placed on KEGG's reference pathway by orthology. The organism may not use every step.
Only part of this genome's gene assignments is listed here.

Reaction sequence 1:
Step 1: Pyruvate => (S)-2-Acetolactate. (S)-2-Acetolactate + CO2 <=> 2 Pyruvate (R00226, EC 2.2.1.6). Catalysed by acetolactate synthase I/II/III large subunit: M636_20005, M636_21945; acetolactate synthase I/III small subunit: ilvH (M636_20000); acetolactate synthase II small subunit: M636_21940.
Step 2: (S)-2-Acetolactate <=> 3-Hydroxy-3-methyl-2-oxobutanoic acid (R05071, EC 1.1.1.86). Catalysed by ketol-acid reductoisomerase: M636_21645.
Step 3: 3-Hydroxy-3-methyl-2-oxobutanoic acid => (R)-2,3-Dihydroxy-3-methylbutanoate. (R)-2,3-Dihydroxy-3-methylbutanoate + NADP+ <=> 3-Hydroxy-3-methyl-2-oxobutanoic acid + NADPH + H+ (R04440, EC 1.1.1.86). Catalysed by ketol-acid reductoisomerase: M636_21645.
- Alternative to steps 2-3: (S)-2-Acetolactate => (R)-2,3-Dihydroxy-3-methylbutanoate. (R)-2,3-Dihydroxy-3-methylbutanoate + NADP+ <=> (S)-2-Acetolactate + NADPH + H+ (R04439, EC 1.1.1.86). Catalysed by ketol-acid reductoisomerase: M636_21645.
Step 4: (R)-2,3-Dihydroxy-3-methylbutanoate => 3-Methyl-2-oxobutanoic acid. (R)-2,3-Dihydroxy-3-methylbutanoate <=> 3-Methyl-2-oxobutanoic acid + H2O (R04441, EC 4.2.1.9). Catalysed by dihydroxy-acid dehydratase: M636_21930.
Step 5: 3-Methyl-2-oxobutanoic acid <=> L-Valine. L-Valine + 2-Oxoglutarate <=> 3-Methyl-2-oxobutanoic acid + L-Glutamate (R01214, EC 2.6.1.42). Catalysed by branched-chain amino acid aminotransferase: M636_21935.
Step 6: New starting compound: 2-Oxobutanoate => (S)-2-Aceto-2-hydroxybutanoate. Pyruvate + 2-Oxobutanoate <=> (S)-2-Aceto-2-hydroxybutanoate + CO2 (R08648, EC 2.2.1.6). Catalysed by acetolactate synthase I/II/III large subunit: M636_20005, M636_21945; acetolactate synthase I/III small subunit: ilvH; acetolactate synthase II small subunit: M636_21940.
Step 7: (S)-2-Aceto-2-hydroxybutanoate <=> (R)-3-Hydroxy-3-methyl-2-oxopentanoate (R05069, EC 1.1.1.86). Catalysed by ketol-acid reductoisomerase: M636_21645.
Step 8: (R)-3-Hydroxy-3-methyl-2-oxopentanoate => (R)-2,3-Dihydroxy-3-methylpentanoate. (R)-2,3-Dihydroxy-3-methylpentanoate + NADP+ <=> (R)-3-Hydroxy-3-methyl-2-oxopentanoate + NADPH + H+ (R05068, EC 1.1.1.86). Catalysed by ketol-acid reductoisomerase: M636_21645.
Step 9: (R)-2,3-Dihydroxy-3-methylpentanoate => (S)-3-Methyl-2-oxopentanoic acid. (R)-2,3-Dihydroxy-3-methylpentanoate <=> (S)-3-Methyl-2-oxopentanoic acid + H2O (R05070, EC 4.2.1.9). Catalysed by dihydroxy-acid dehydratase: M636_21930.
Step 10: (S)-3-Methyl-2-oxopentanoic acid <=> L-Isoleucine. L-Isoleucine + 2-Oxoglutarate <=> (S)-3-Methyl-2-oxopentanoic acid + L-Glutamate (R02199, EC 2.6.1.42). Catalysed by branched-chain amino acid aminotransferase: M636_21935.

Reaction sequence 2:
Step 1: Oxaloacetate + Acetyl-CoA => Citrate. Citrate + CoA <=> Acetyl-CoA + H2O + Oxaloacetate (R00351, EC 2.3.3.1, 2.3.3.5). Catalysed by citrate synthase: gltA (M636_17575); 2-methylcitrate synthase: M636_13830.
Step 2: Citrate => Isocitrate. Citrate <=> cis-Aconitate + H2O (R01325, EC 4.2.1.3). Catalysed by aconitate hydratase 2 / 2-methylisocitrate dehydratase: M636_09460. Then: Isocitrate <=> cis-Aconitate + H2O (R01900, EC 4.2.1.3). Catalysed by aconitate hydratase 2 / 2-methylisocitrate dehydratase: M636_09460. Alternatively: Citrate <=> Isocitrate (R01324, EC 4.2.1.3). Catalysed by aconitate hydratase 2 / 2-methylisocitrate dehydratase: M636_09460.
Step 3: Isocitrate => 2-Oxoglutarate. Isocitrate + NADP+ <=> Oxalosuccinate + NADPH + H+ (R01899, EC 1.1.1.42). Catalysed by isocitrate dehydrogenase: M636_16630. Then: Oxalosuccinate <=> 2-Oxoglutarate + CO2 (R00268, EC 1.1.1.42). Catalysed by isocitrate dehydrogenase: M636_16630. Alternatively: Isocitrate + NADP+ <=> 2-Oxoglutarate + CO2 + NADPH + H+ (R00267, EC 1.1.1.42). Catalysed by isocitrate dehydrogenase: M636_16630.

Reaction sequence 3:
Step 1: L-Glutamate => N-Acetyl-L-glutamate. Acetyl-CoA + L-Glutamate <=> CoA + N-Acetyl-L-glutamate (R00259, EC 2.3.1.1). Catalysed by argininosuccinate lyase / amino-acid N-acetyltransferase: M636_23685; amino-acid N-acetyltransferase: M636_10075.
Step 2: N-Acetyl-L-glutamate => N-Acetyl-L-glutamate 5-phosphate. ATP + N-Acetyl-L-glutamate <=> ADP + N-Acetyl-L-glutamate 5-phosphate (R02649, EC 2.7.2.8). Catalysed by acetylglutamate kinase: M636_23675.
Step 3: N-Acetyl-L-glutamate 5-phosphate => N-Acetyl-L-glutamate 5-semialdehyde. N-Acetyl-L-glutamate 5-semialdehyde + Orthophosphate + NADP+ <=> N-Acetyl-L-glutamate 5-phosphate + NADPH + H+ (R03443, EC 1.2.1.38). Catalysed by N-acetyl-gamma-glutamyl-phosphate reductase: M636_23670.
Step 4: N-Acetyl-L-glutamate 5-semialdehyde => N-Acetylornithine. N-Acetylornithine + 2-Oxoglutarate <=> N-Acetyl-L-glutamate 5-semialdehyde + L-Glutamate (R02283, EC 2.6.1.11). Catalysed by acetylornithine/N-succinyldiaminopimelate aminotransferase: argD (M636_23490).
Step 5: N-Acetylornithine => L-Ornithine. N-Acetylornithine + H2O <=> Acetate + L-Ornithine (R00669, EC 3.5.1.16). Catalysed by acetylornithine deacetylase: M636_23665.

Reaction sequence 4:
Step 1: 3-Methyl-2-oxobutanoic acid + Acetyl-CoA => alpha-Isopropylmalate. alpha-Isopropylmalate + CoA <=> Acetyl-CoA + 3-Methyl-2-oxobutanoic acid + H2O (R01213, EC 2.3.3.13). Catalysed by 2-isopropylmalate synthase: M636_20035.
Step 2: alpha-Isopropylmalate => (2R,3S)-3-Isopropylmalate. alpha-Isopropylmalate <=> 2-Isopropylmaleate + H2O (R03968, EC 4.2.1.33). Catalysed by 3-isopropylmalate/(R)-2-methylmalate dehydratase large subunit: M636_20045; 3-isopropylmalate/(R)-2-methylmalate dehydratase small subunit: leuD (M636_20050). Then: (2R,3S)-3-Isopropylmalate <=> 2-Isopropylmaleate + H2O (R04001, EC 4.2.1.33). Catalysed by 3-isopropylmalate/(R)-2-methylmalate dehydratase large subunit: M636_20045; 3-isopropylmalate/(R)-2-methylmalate dehydratase small subunit: leuD.
Step 3: (2R,3S)-3-Isopropylmalate => 4-Methyl-2-oxopentanoate. (2R,3S)-3-Isopropylmalate + NAD+ <=> (2S)-2-Isopropyl-3-oxosuccinate + NADH + H+ (R04426, EC 1.1.1.85). Catalysed by 3-isopropylmalate dehydrogenase: M636_20040. Then: 4-Methyl-2-oxopentanoate + CO2 <=> (2S)-2-Isopropyl-3-oxosuccinate (R01652). Non-enzymatic.

Reaction sequence 5:
Step 1: L-Aspartate => 4-Phospho-L-aspartate. ATP + L-Aspartate <=> ADP + 4-Phospho-L-aspartate (R00480, EC 2.7.2.4). Catalysed by aspartate kinase: M636_08225, M636_09170, M636_13475.
Step 2: 4-Phospho-L-aspartate => L-Aspartate 4-semialdehyde. L-Aspartate 4-semialdehyde + Orthophosphate + NADP+ <=> 4-Phospho-L-aspartate + NADPH + H+ (R02291, EC 1.2.1.11). Catalysed by aspartate-semialdehyde dehydrogenase: M636_10960, M636_11225.
Step 3: L-Aspartate 4-semialdehyde => L-2,4-Diaminobutanoate. L-Glutamate + L-Aspartate 4-semialdehyde <=> 2-Oxoglutarate + L-2,4-Diaminobutanoate (R06977, EC 2.6.1.76). Catalysed by diaminobutyrate-2-oxoglutarate transaminase: M636_12120, M636_13465.
Step 4: L-2,4-Diaminobutanoate => N(gamma)-Acetyldiaminobutyrate. L-2,4-Diaminobutanoate + Acetyl-CoA <=> N(gamma)-Acetyldiaminobutyrate + CoA (R06978, EC 2.3.1.178). Catalysed by L-2,4-diaminobutyric acid acetyltransferase: M636_13460.
Step 5: N(gamma)-Acetyldiaminobutyrate => Ectoine. N(gamma)-Acetyldiaminobutyrate <=> H2O + Ectoine (R06979, EC 4.2.1.108). Catalysed by L-ectoine synthase: M636_13470.

Reaction sequence 6 (genes listed for only part of it):
Step 1: Pyruvate => (R)-2-Methylmalate. Reaction R07399.
Step 2: (R)-2-Methylmalate => 2-Methylmaleate. (R)-2-Methylmalate <=> 2-Methylmaleate + H2O (R03896, EC 4.2.1.35). Catalysed by 3-isopropylmalate/(R)-2-methylmalate dehydratase large subunit: M636_20045; 3-isopropylmalate/(R)-2-methylmalate dehydratase small subunit: leuD.
Step 3: 2-Methylmaleate => D-erythro-3-Methylmalate. 2-Methylmaleate + H2O <=> D-erythro-3-Methylmalate (R03898, EC 4.2.1.35). Catalysed by 3-isopropylmalate/(R)-2-methylmalate dehydratase large subunit: M636_20045; 3-isopropylmalate/(R)-2-methylmalate dehydratase small subunit: leuD.
Step 4: D-erythro-3-Methylmalate => 2-Oxobutanoate. 2-Oxobutanoate + CO2 + NADH + H+ <=> D-erythro-3-Methylmalate + NAD+ (R00994, EC 1.1.1.85). Catalysed by 3-isopropylmalate dehydrogenase: M636_20040.

Further reactions:
- 2-Oxoglutarate <=> L-Glutamate. L-Alanine + 2-Oxoglutarate <=> Pyruvate + L-Glutamate (R00258, EC 2.6.1.2). Catalysed by alanine-synthesizing transaminase: M636_17040.
- Links 2-Oxoglutarate + L-Phenylalanine and L-Glutamate + Phenylpyruvate. L-Phenylalanine + 2-Oxoglutarate <=> Phenylpyruvate + L-Glutamate (R00694, EC 2.6.1.1). Catalysed by aspartate aminotransferase: M636_04100.
- Links 2-Oxoglutarate + L-Tyrosine and L-Glutamate + 3-(4-Hydroxyphenyl)pyruvate. L-Tyrosine + 2-Oxoglutarate <=> 3-(4-Hydroxyphenyl)pyruvate + L-Glutamate (R00734, EC 2.6.1.1). Catalysed by aspartate aminotransferase: M636_04100.
- 2-Oxoglutarate => Succinyl-CoA. 2-Oxoglutarate + CoA + NAD+ <=> Succinyl-CoA + CO2 + NADH + H+ (R08549, EC 1.2.1.105). Catalysed by 2-oxoglutarate dehydrogenase E1 component: M636_17550; dihydrolipoyl dehydrogenase: M636_09370; 2-oxoglutarate dehydrogenase E2 component (dihydrolipoamide succinyltransferase): M636_17545.
- 2-Oxoadipate => Glutaryl-CoA. 2-Oxoadipate + CoA + NAD+ <=> Glutaryl-CoA + CO2 + NADH + H+ (R01933, EC 1.2.1.-). Catalysed by dihydrolipoyl dehydrogenase: M636_09370; 2-oxoglutarate dehydrogenase E2 component (dihydrolipoamide succinyltransferase): M636_17545.
- 2-Oxoadipate <=> L-2-Aminoadipate. L-2-Aminoadipate + 2-Oxoglutarate <=> 2-Oxoadipate + L-Glutamate (R01939, EC 2.6.1.39). Catalysed by 2-aminoadipate transaminase: M636_01275.
- Pyruvate => Acetyl-CoA. Pyruvate + CoA + NAD+ <=> Acetyl-CoA + CO2 + NADH + H+ (R00209, EC 1.2.1.104). Catalysed by pyruvate dehydrogenase E1 component: aceE (M636_09360); dihydrolipoyl dehydrogenase: M636_09370; pyruvate dehydrogenase E2 component (dihydrolipoyllysine-residue acetyltransferase): M636_09365.
- 3-Methyl-2-oxobutanoic acid => 2-Methylpropanoyl-CoA. 3-Methyl-2-oxobutanoic acid + CoA + NAD+ <=> 2-Methylpropanoyl-CoA + CO2 + NADH + H+ (R01210, EC 1.2.1.25). Catalysed by 2-oxoisovalerate dehydrogenase E1 component subunit alpha: M636_02445; 2-oxoisovalerate dehydrogenase E1 component subunit beta: M636_02440; dihydrolipoyl dehydrogenase: M636_09370; 2-oxoisovalerate dehydrogenase E2 component (dihydrolipoyl transacylase): M636_02435.
- 2-Oxobutanoate <=> (S)-2-Aminobutanoate. (S)-2-Aminobutanoate + 2-Oxoglutarate <=> 2-Oxobutanoate + L-Glutamate (R10991, EC 2.6.1.42). Catalysed by branched-chain amino acid aminotransferase: M636_21935.
- (S)-3-Methyl-2-oxopentanoic acid => (S)-2-Methylbutanoyl-CoA. (S)-3-Methyl-2-oxopentanoic acid + CoA + NAD+ <=> (S)-2-Methylbutanoyl-CoA + CO2 + NADH + H+ (R03171, EC 1.2.1.25). Catalysed by 2-oxoisovalerate dehydrogenase E1 component subunit alpha: M636_02445; 2-oxoisovalerate dehydrogenase E1 component subunit beta: M636_02440; dihydrolipoyl dehydrogenase: M636_09370; 2-oxoisovalerate dehydrogenase E2 component (dihydrolipoyl transacylase): M636_02435.
- Oxaloacetate <=> L-Aspartate. L-Aspartate + 2-Oxoglutarate <=> Oxaloacetate + L-Glutamate (R00355, EC 2.6.1.1). Catalysed by aspartate aminotransferase: M636_04100.
- alpha-Isopropylmalate => (2R,3S)-3-Isopropylmalate. (2R,3S)-3-Isopropylmalate <=> alpha-Isopropylmalate (R10170, EC 4.2.1.33). Catalysed by 3-isopropylmalate/(R)-2-methylmalate dehydratase large subunit: M636_20045; 3-isopropylmalate/(R)-2-methylmalate dehydratase small subunit: leuD.
- (2R,3S)-3-Isopropylmalate => 4-Methyl-2-oxopentanoate. (2R,3S)-3-Isopropylmalate + NAD+ <=> 4-Methyl-2-oxopentanoate + CO2 + NADH + H+ (R10052, EC 1.1.1.85). Catalysed by 3-isopropylmalate dehydrogenase: M636_20040.
- 4-Methyl-2-oxopentanoate <=> L-Leucine. L-Leucine + 2-Oxoglutarate <=> 4-Methyl-2-oxopentanoate + L-Glutamate (R01090, EC 2.6.1.42). Catalysed by branched-chain amino acid aminotransferase: M636_21935.
- 4-Methyl-2-oxopentanoate => 3-Methylbutanoyl-CoA. 4-Methyl-2-oxopentanoate + CoA + NAD+ <=> 3-Methylbutanoyl-CoA + CO2 + NADH + H+ (R01651, EC 1.2.1.25). Catalysed by 2-oxoisovalerate dehydrogenase E1 component subunit alpha: M636_02445; 2-oxoisovalerate dehydrogenase E1 component subunit beta: M636_02440; dihydrolipoyl dehydrogenase: M636_09370; 2-oxoisovalerate dehydrogenase E2 component (dihydrolipoyl transacylase): M636_02435.
- L-Alanine <=> Pyruvate. L-Alanine + Glyoxylate <=> Pyruvate + Glycine (R00369, EC 2.6.1.44, 2.6.1.-). Catalysed by alanine-glyoxylate transaminase / serine-glyoxylate transaminase / serine-pyruvate transaminase: M636_08235; 2-aminoadipate transaminase: M636_01275.
- 2-(2'-Methylthio)ethylmalic acid <=> 3-(2'-Methylthio)ethylmalic acid (R08620, EC 4.2.1.170). Catalysed by 3-isopropylmalate/(R)-2-methylmalate dehydratase large subunit: M636_20045.
- Links 2-Oxo-5-methylthiopentanoic acid and Homomethionine. 2-Oxo-5-methylthiopentanoic acid + L-Amino acid <=> Homomethionine + 2-Oxo acid (R08622, EC 2.6.1.-). Catalysed by branched-chain amino acid aminotransferase: M636_21935.
- 2-(3'-Methylthio)propylmalic acid <=> 3-(3'-Methylthio)propylmalic acid (R08624, EC 4.2.1.170). Catalysed by 3-isopropylmalate/(R)-2-methylmalate dehydratase large subunit: M636_20045.
- Links 2-Oxo-6-methylthiohexanoic acid and Dihomomethionine. 2-Oxo-6-methylthiohexanoic acid + L-Amino acid <=> Dihomomethionine + 2-Oxo acid (R08626, EC 2.6.1.-). Catalysed by branched-chain amino acid aminotransferase: M636_21935.
- 2-(4'-Methylthio)butylmalic acid <=> 3-(4'-Methylthio)butylmalic acid (R08628, EC 4.2.1.170). Catalysed by 3-isopropylmalate/(R)-2-methylmalate dehydratase large subunit: M636_20045.
- 2-(5'-Methylthio)pentylmalic acid <=> 3-(5'-Methylthio)pentylmalic acid (R08634, EC 4.2.1.170). Catalysed by 3-isopropylmalate/(R)-2-methylmalate dehydratase large subunit: M636_20045.
- 2-(6'-Methylthio)hexylmalic acid <=> 3-(6'-Methylthio)hexylmalic acid (R08641, EC 4.2.1.170). Catalysed by 3-isopropylmalate/(R)-2-methylmalate dehydratase large subunit: M636_20045.
- 2-(7'-Methylthio)heptylmalic acid <=> 3-(7'-Methylthio)heptylmalic acid (R08645, EC 4.2.1.170). Catalysed by 3-isopropylmalate/(R)-2-methylmalate dehydratase large subunit: M636_20045.

This pathway is 2-Oxocarboxylic acid metabolism - Vibrio parahaemolyticus O1:K33 CDC_K4557.
KEGG pathway vpk01210
Class: Pathway map

Modules complete in this genome:
- Valine/isoleucine biosynthesis, pyruvate => valine / 2-oxobutanoate => isoleucine (M00019)
- Ornithine biosynthesis, glutamate => ornithine (M00028)
- Ectoine biosynthesis, aspartate => ectoine (M00033)
- Citrate cycle, first carbon oxidation, oxaloacetate => 2-oxoglutarate (M00010)
- Citrate cycle, second carbon oxidation, 2-oxoglutarate => oxaloacetate (M00011)
- Leucine biosynthesis, 2-oxoisovalerate => 2-oxoisocaproate (M00432)
- Pyruvate oxidation, pyruvate => acetyl-CoA (M00307)
